A KEGG organism pathway
Organism: Bacillus sp. LM 4-2 (Prokaryotes > Bacteria > Bacilli > Bacillus)
Derived from the reference map by orthology, which does not show that the pathway is active here.

## Reactions
di-trans,poly-cis-Undecaprenyl diphosphate => di-trans,poly-cis-Undecaprenyl phosphate. di-trans,poly-cis-Undecaprenyl diphosphate + H2O <=> di-trans,poly-cis-Undecaprenyl phosphate + Orthophosphate (R05627, EC 3.6.1.27). Catalysed by undecaprenyl-diphosphatase: BsLM_3103; undecaprenyl-diphosphatase: BsLM_3674.
UDP-N-acetyl-D-glucosamine + di-trans,poly-cis-Undecaprenyl phosphate => beta-GlcNAc-P-undecaprenol. UDP-N-acetyl-D-glucosamine + di-trans,poly-cis-Undecaprenyl phosphate <=> UDP + beta-GlcNAc-P-undecaprenol (R12808). Catalysed by lipoteichoic acid polyisoprenyl-phosphate beta-N-acetylglucosaminyltransferase: BsLM_0895.
beta-GlcNAc-P-undecaprenol + Polyglycerolphosphate lipoteichoic acid => (DAG)1 (Glc)2 (GlcNAc)1 (Gro)2 (*)1 (P)2. n beta-GlcNAc-P-undecaprenol + Polyglycerolphosphate lipoteichoic acid <=> n di-trans,poly-cis-Undecaprenyl phosphate + G13185 (R12811). Catalysed by lipoteichoic acid glycosylation protein: BsLM_0896.
D-Alanine + (DAG)1 (Glc)2 (GlcNAc)1 (Gro)2 (*)1 (P)2 => (Ala)1 (DAG)1 (Glc)2 (GlcNAc)1 (Gro)2 (*)1 (P)2. ATP + D-Alanine + G13185 <=> AMP + Diphosphate + G13186 (R12812, EC 6.1.1.13). Catalysed by D-alanine--poly(phosphoribitol) ligase subunit 1: BsLM_3889; membrane protein involved in D-alanine export: BsLM_3890; D-alanine transfer protein: BsLM_3892; D-alanine--poly(phosphoribitol) ligase subunit 2: BsLM_3891.
D-Alanine + (DAG)1 (Gal)2 (Glc)1 (Gro)2 (*)1 (P)2 => (Ala)1 (DAG)1 (Gal)2 (Glc)1 (Gro)2 (*)1 (P)2. ATP + D-Alanine + G13192 <=> AMP + Diphosphate + G13193 (R12904, EC 6.1.1.13). Catalysed by D-alanine--poly(phosphoribitol) ligase subunit 1: BsLM_3889; membrane protein involved in D-alanine export: BsLM_3890; D-alanine transfer protein: BsLM_3892; D-alanine--poly(phosphoribitol) ligase subunit 2: BsLM_3891.
UDP-N-acetyl-D-glucosamine + di-trans,poly-cis-Undecaprenyl phosphate => N-Acetyl-alpha-D-glucosaminyl-diphospho-ditrans,octacis-undecaprenol. UDP-N-acetyl-D-glucosamine + di-trans,poly-cis-Undecaprenyl phosphate <=> N-Acetyl-alpha-D-glucosaminyl-diphospho-ditrans,octacis-undecaprenol + UMP (R12859, EC 2.7.8.33). Catalysed by UDP-GlcNAc:undecaprenyl-phosphate/decaprenyl-phosphate GlcNAc-1-phosphate transferase: BsLM_3562.
N-Acetyl-alpha-D-glucosaminyl-diphospho-ditrans,octacis-undecaprenol + UDP-N-acetyl-D-mannosamine => N-Acetyl-beta-D-mannosaminyl-(1->4)-N-acetyl-alpha-D-glucosaminyl-diphospho-ditrans,octacis-undecaprenol. UDP-N-acetyl-D-mannosamine + N-Acetyl-alpha-D-glucosaminyl-diphospho-ditrans,octacis-undecaprenol <=> N-Acetyl-beta-D-mannosaminyl-(1->4)-N-acetyl-alpha-D-glucosaminyl-diphospho-ditrans,octacis-undecaprenol + UDP (R06129, EC 2.4.1.187). Catalysed by N-acetylglucosaminyldiphosphoundecaprenol N-acetyl-beta-D-mannosaminyltransferase: BsLM_3591.
N-Acetyl-beta-D-mannosaminyl-(1->4)-N-acetyl-alpha-D-glucosaminyl-diphospho-ditrans,octacis-undecaprenol + CDP-glycerol => 4-O-[(2R)-1-Glycerophospho]-N-acetyl-beta-D-mannosaminyl-(1->4)-N-acetyl-alpha-D-glucosaminyl-diphospho-ditrans,octacis-undecaprenol. CDP-glycerol + N-Acetyl-beta-D-mannosaminyl-(1->4)-N-acetyl-alpha-D-glucosaminyl-diphospho-ditrans,octacis-undecaprenol <=> CMP + 4-O-[(2R)-1-Glycerophospho]-N-acetyl-beta-D-mannosaminyl-(1->4)-N-acetyl-alpha-D-glucosaminyl-diphospho-ditrans,octacis-undecaprenol (R12860, EC 2.7.8.44). Catalysed by teichoic acid glycerol-phosphate primase: BsLM_3592.
CDP-glycerol + 4-O-[(2R)-1-Glycerophospho]-N-acetyl-beta-D-mannosaminyl-(1->4)-N-acetyl-alpha-D-glucosaminyl-diphospho-ditrans,octacis-undecaprenol => PolyGroP-WTA. n CDP-glycerol + 4-O-[(2R)-1-Glycerophospho]-N-acetyl-beta-D-mannosaminyl-(1->4)-N-acetyl-alpha-D-glucosaminyl-diphospho-ditrans,octacis-undecaprenol <=> n CMP + PolyGroP-WTA (R12861, EC 2.7.8.12). Catalysed by CDP-glycerol glycerophosphotransferase: BsLM_3588.
PolyGroP-WTA + UDP-D-glucose => alpha-Glycosylated WTA. n UDP-D-glucose + PolyGroP-WTA <=> n UDP + alpha-Glycosylated WTA (R12862, EC 2.4.1.52). Catalysed by poly(glycerol-phosphate) alpha-glucosyltransferase: BsLM_3589.
D-Alanine + alpha-Glycosylated WTA => (Ala)1 (Glc)1 (GlcNAc)1 (Gro)2 (ManNAc)1 (*)1 (P)2 (PP-Und)1. ATP + D-Alanine + alpha-Glycosylated WTA <=> AMP + Diphosphate + G13180 (R12863, EC 6.1.1.13). Catalysed by D-alanine--poly(phosphoribitol) ligase subunit 1: BsLM_3889; membrane protein involved in D-alanine export: BsLM_3890; D-alanine transfer protein: BsLM_3892; D-alanine--poly(phosphoribitol) ligase subunit 2: BsLM_3891.
D-Alanine + beta-Glycosylated WTA => (Ala)1 (Glc)1 (GlcNAc)1 (Gro)1 (ManNAc)1 (Rib-ol)2 (*)1 (P)3 (PP-Und)1. ATP + D-Alanine + beta-Glycosylated WTA <=> AMP + Diphosphate + G13171 (R12867, EC 6.1.1.13). Catalysed by D-alanine--poly(phosphoribitol) ligase subunit 1: BsLM_3889; membrane protein involved in D-alanine export: BsLM_3890; D-alanine transfer protein: BsLM_3892; D-alanine--poly(phosphoribitol) ligase subunit 2: BsLM_3891.
D-Alanine + alpha-O-GlcNAcylated WTA => (Ala)1 (GlcNAc)2 (Gro)2 (ManNAc)1 (Rib-ol)1 (*)1 (P)3 (PP-Und)1. ATP + D-Alanine + alpha-O-GlcNAcylated WTA <=> AMP + Diphosphate + G13175 (R12871, EC 6.1.1.13). Catalysed by D-alanine--poly(phosphoribitol) ligase subunit 1: BsLM_3889; membrane protein involved in D-alanine export: BsLM_3890; D-alanine transfer protein: BsLM_3892; D-alanine--poly(phosphoribitol) ligase subunit 2: BsLM_3891.
D-Alanine + beta-O-GlcNAcylated WTA => (Ala)1 (GlcNAc)2 (Gro)2 (ManNAc)1 (Rib-ol)1 (*)1 (P)3 (PP-Und)1. ATP + D-Alanine + beta-O-GlcNAcylated WTA <=> AMP + Diphosphate + G13177 (R12873, EC 6.1.1.13). Catalysed by D-alanine--poly(phosphoribitol) ligase subunit 1: BsLM_3889; membrane protein involved in D-alanine export: BsLM_3890; D-alanine transfer protein: BsLM_3892; D-alanine--poly(phosphoribitol) ligase subunit 2: BsLM_3891.
D-Alanine + (GlcNAc)2 (Gro)2 (ManNAc)1 (Rib-ol)1 (*)1 (P)3 (PP-Und)1 => (Ala)1 (GlcNAc)2 (Gro)2 (ManNAc)1 (Rib-ol)1 (*)1 (P)3 (PP-Und)1. ATP + D-Alanine + G13178 <=> AMP + Diphosphate + G13179 (R12875, EC 6.1.1.13). Catalysed by D-alanine--poly(phosphoribitol) ligase subunit 1: BsLM_3889; membrane protein involved in D-alanine export: BsLM_3890; D-alanine transfer protein: BsLM_3892; D-alanine--poly(phosphoribitol) ligase subunit 2: BsLM_3891.
UDP-D-glucose + 1,2-Diacyl-sn-glycerol => beta-Glc-DAG. UDP-D-glucose + 1,2-Diacyl-sn-glycerol <=> UDP + beta-Glc-DAG (R12898, EC 2.4.1.315). Catalysed by processive 1,2-diacylglycerol beta-glucosyltransferase: BsLM_2134.
UDP-D-glucose + beta-Glc-DAG => Glc2-DAG. UDP-D-glucose + beta-Glc-DAG <=> UDP + Glc2-DAG (R12899, EC 2.4.1.315). Catalysed by processive 1,2-diacylglycerol beta-glucosyltransferase: BsLM_2134.
Phosphatidylglycerol + Glc2-DAG => GroP-Glc2DAG. Phosphatidylglycerol + Glc2-DAG <=> 1,2-Diacyl-sn-glycerol + GroP-Glc2DAG (R12900, EC 2.7.8.20). Catalysed by lipoteichoic acid synthase: BsLM_0766, BsLM_0809, BsLM_2442, BsLM_3345.
Phosphatidylglycerol + GroP-Glc2DAG => Polyglycerolphosphate lipoteichoic acid. n Phosphatidylglycerol + GroP-Glc2DAG <=> n 1,2-Diacyl-sn-glycerol + Polyglycerolphosphate lipoteichoic acid (R12901). Catalysed by lipoteichoic acid synthase: BsLM_0766, BsLM_0809, BsLM_2442, BsLM_3345.
Phosphatidylglycerol + GroP-Gal-Glc-DAG => Polyglycerolphosphate lipoteichoic acid. n Phosphatidylglycerol + GroP-Gal-Glc-DAG <=> n 1,2-Diacyl-sn-glycerol + Polyglycerolphosphate lipoteichoic acid (R12813). Catalysed by lipoteichoic acid synthase: BsLM_0766, BsLM_0809, BsLM_2442, BsLM_3345.

## Other genes on the map
BsLM_3574: membrane-bound transcriptional regulator LytR [K01005; EC 2.7.8.-]
BsLM_3561: membrane bound transcriptional regulator [K01005; EC 2.7.8.-]
BsLM_3601: hypothetical protein [K01005; EC 2.7.8.-]

## Compounds on the reference map, across all species
UDP-N-acetyl-alpha-D-glucosamine; Choline; D-Alanine; CDP-choline; Phosphatidylglycerol; CDP-glycerol; Choline phosphate; 1,2-Diacyl-sn-glycerol; CDP-ribitol; di-trans,poly-cis-Undecaprenyl diphosphate; UDP-2-acetamido-4-dehydro-2,6-dideoxyglucose; di-trans,poly-cis-Undecaprenyl phosphate; N-Acetyl-beta-D-mannosaminyl-(1->4)-N-acetyl-alpha-D-glucosaminyl-diphospho-ditrans,octacis-undecaprenol; UDP-D-glucose; UDP-D-galactose; UDP-N-acetyl-D-glucosamine; UDP-N-acetyl-D-galactosamine; UDP-N-acetyl-D-mannosamine; beta-GlcNAc-P-undecaprenol; N-Acetyl-alpha-D-glucosaminyl-diphospho-ditrans,octacis-undecaprenol; 4-O-[(2R)-1-Glycerophospho]-N-acetyl-beta-D-mannosaminyl-(1->4)-N-acetyl-alpha-D-glucosaminyl-diphospho-ditrans,octacis-undecaprenol; PolyGroP-WTA; alpha-Glycosylated WTA; Und-PP-GlcNAc-ManNAc-GroP-RboP; PolyRboP-WTA; beta-Glycosylated WTA; (Ala)1 (Glc)1 (GlcNAc)1 (Gro)1 (ManNAc)1 (Rib-ol)2 (*)1 (P)3 (PP-Und)1; (GlcNAc)1 (Gro)2 (ManNAc)1 (P)2 (PP-Und)1; (GlcNAc)1 (Gro)2 (ManNAc)1 (Rib-ol)1 (*)1 (P)3 (PP-Und)1; alpha-O-GlcNAcylated WTA; (Ala)1 (GlcNAc)2 (Gro)2 (ManNAc)1 (Rib-ol)1 (*)1 (P)3 (PP-Und)1; beta-O-GlcNAcylated WTA; (Ala)1 (GlcNAc)2 (Gro)2 (ManNAc)1 (Rib-ol)1 (*)1 (P)3 (PP-Und)1; (GlcNAc)2 (Gro)2 (ManNAc)1 (Rib-ol)1 (*)1 (P)3 (PP-Und)1; (Ala)1 (GlcNAc)2 (Gro)2 (ManNAc)1 (Rib-ol)1 (*)1 (P)3 (PP-Und)1; (Ala)1 (Glc)1 (GlcNAc)1 (Gro)2 (ManNAc)1 (*)1 (P)2 (PP-Und)1; beta-Glc-DAG; Glc2-DAG; GroP-Glc2DAG; Polyglycerolphosphate lipoteichoic acid; (DAG)1 (Glc)2 (GlcNAc)1 (Gro)2 (*)1 (P)2; (Ala)1 (DAG)1 (Glc)2 (GlcNAc)1 (Gro)2 (*)1 (P)2; alpha-Glc-DAG; GalGlc-DAG; GroP-Gal-Glc-DAG; Polyglycerolphosphate lipoteichoic acid; Und-P-Gal; (DAG)1 (Gal)2 (Glc)1 (Gro)2 (*)1 (P)2; (Ala)1 (DAG)1 (Gal)2 (Glc)1 (Gro)2 (*)1 (P)2; UDP-AATGal; (FucNAc4N)1 (PP-Und)1; (FucNAc4N)1 (Glc)1 (PP-Und)1; (FucNAc4N)1 (Glc)1 (Rib-ol)1 (P)1 (PP-Und)1; (FucNAc4N)1 (GalNAc)1 (Glc)1 (Rib-ol)1 (P)1 (PP-Und)1; (FucNAc4N)1 (GalNAc)2 (Glc)1 (Rib-ol)1 (P)1 (PP-Und)1; (Cho)1 (FucNAc4N)1 (GalNAc)2 (Glc)1 (Rib-ol)1 (P)2 (PP-Und)1; (Cho)2 (FucNAc4N)1 (GalNAc)2 (Glc)1 (Rib-ol)1 (P)3 (PP-Und)1; (Cho)4 (FucNAc4N)2 (GalNAc)4 (Glc)2 (Rib-ol)2 (*)1 (P)6 (PP-Und)1; (Cho)4 (DAG)1 (FucNAc4N)2 (GalNAc)4 (Glc)3 (Rib-ol)2 (*)1 (P)6

The pathway described above: Teichoic acid biosynthesis - Bacillus sp. LM 4-2
KEGG pathway balm00552
Class: Metabolism > Glycan biosynthesis and metabolism

Teichoic acids (TAs) are a class of cell surface glycopolymers found in the cell wall of Gram-positive bacteria. They are anionic polymers consisting of glycerol phosphate (GroP) or ribitol phosphate (RboP) repeat units linked by phosphodiester bonds. There are two types of teichoic acids: wall teichoic acid (WTA), which is attached to peptidoglycan by a disaccharide linkage unit, and lipoteichoic acid (LTA), which is attached to the plasma membrane by the Glc-DAG anchor. The repat units of both WTA and LTA may further be modified by glycosyl residues and/or D-alanine esters, generating structural variations.

## Related pathways
Glycerolipid metabolism; Terpenoid backbone biosynthesis
